One subsystem of E2M01 (sirno/niche_expansion_data), a genome-scale metabolic model of an organism or community that the file does not name: 6 reactions and 10 genes.
The model file names no subsystems; reactions are grouped by the subsystem or pathway that their identifiers have in BiGG, VMH, KEGG or MetaCyc, so a group may be only a fragment of its pathway.

- ATP + L-Glutamate + Ammonium → ADP + L-Glutamine + H+ + Phosphate in the cytosol. Glutamine synthetase (EC 6.3.1.2), encoded by SEED_fig_6666666_289267_peg_2176.
- L-Glutamine + H2O → L-Glutamate + Ammonium in the cytosol. Glutaminase (EC 6.3.5.5), encoded by SEED_fig_6666666_289267_peg_1951 or SEED_fig_6666666_289267_peg_2044.
- L-Glutamate + H2O + NAD+ → 2-Oxoglutarate + H+ + NADH + Ammonium in the cytosol. Glutamate dehydrogenase  NAD (EC 1.4.1.4), encoded by SEED_fig_6666666_289267_peg_3305.
- L-Glutamate + H2O + NADP+ ⇌ 2-Oxoglutarate + H+ + NADPH + Ammonium in the cytosol. Glutamate dehydrogenase (NADP) (EC 1.4.1.4), encoded by SEED_fig_6666666_289267_peg_2179.
- 2-Oxoglutarate + L-Glutamine + H+ + NADH → 2 L-Glutamate + NAD+ in the cytosol. Glutamate synthase  NADH2 (EC 1.4.1.14), encoded by SEED_fig_6666666_289267_peg_2238 or SEED_fig_6666666_289267_peg_3343.
- 2-Oxoglutarate + L-Glutamine + H+ + NADPH → 2 L-Glutamate + NADP+ in the cytosol. Glutamate synthase (NADPH) (EC 1.4.1.13), encoded by SEED_fig_6666666_289267_peg_2239 or SEED_fig_6666666_289267_peg_436 or (SEED_fig_6666666_289267_peg_435 and SEED_fig_6666666_289267_peg_436).

Genes: SEED_fig_6666666_289267_peg_2176, SEED_fig_6666666_289267_peg_3305, SEED_fig_6666666_289267_peg_2179, SEED_fig_6666666_289267_peg_1951, SEED_fig_6666666_289267_peg_2044, SEED_fig_6666666_289267_peg_2238, SEED_fig_6666666_289267_peg_3343, SEED_fig_6666666_289267_peg_2239, SEED_fig_6666666_289267_peg_436, SEED_fig_6666666_289267_peg_435

Subsystem: Glutamate metabolism